# D-Amino acid metabolism - Wolbachia endosymbiont of Folsomia candida
KEGG pathway weo00470
Organism: Wolbachia endosymbiont of Folsomia candida (Prokaryotes > Bacteria > Alphaproteobacteria > Wolbachia)
Genes are placed on KEGG's reference pathway by orthology. The organism may not use every step.
Class: Metabolism > Metabolism of other amino acids

[Reactions]
- D-Alanine => D-Alanyl-D-alanine. ATP + 2 D-Alanine <=> ADP + Orthophosphate + D-Alanyl-D-alanine (R01150, EC 6.3.2.4). Catalysed by D-alanine-D-alanine ligase: ASM33_01375.
- D-Glutamine => D-Glutamate. D-Glutamine + H2O <=> D-Glutamate + Ammonia (R01579, EC 3.5.1.2). Catalysed by phosphoribosylformylglycinamidine synthase subunit PurQ / glutaminase: ASM33_02660.
- D-Glutamate => UDP-N-acetylmuramoyl-L-alanyl-D-glutamate. ATP + UDP-N-acetylmuramoyl-L-alanine + D-Glutamate <=> ADP + Orthophosphate + UDP-N-acetylmuramoyl-L-alanyl-D-glutamate (R02783, EC 6.3.2.9). Catalysed by UDP-N-acetylmuramoylalanine--D-glutamate ligase: murD (ASM33_04420).
- LL-2,6-Diaminoheptanedioate <=> meso-2,6-Diaminoheptanedioate (R02735, EC 5.1.1.7). Catalysed by diaminopimelate epimerase: ASM33_00430.
